glycolysis III (from glucose) in an organism or community that the file does not name
Subsystem of SGB_021 (petemeng/metagenomics-best-practices), a genome-scale metabolic model of an organism or community that the file does not name. It holds 75 reactions and 10 genes.

reaction | equation | compartment | EC | gene rule | PMID
ATP:D-glucose 6-phosphotransferase | D-Glucose + ATP => H+ + ADP + D-glucose-6-phosphate | cytosol | 2.7.1.1, 2.7.1.2 | - | -
D-glucose-6-phosphate aldose-ketose-isomerase | D-glucose-6-phosphate <=> D-fructose-6-phosphate | cytosol | 5.3.1.9 | SGB_021__k141_41855_12 | -
ATP:D-fructose-6-phosphate 1-phosphotransferase | ATP + D-fructose-6-phosphate => H+ + ADP + D-fructose-1,6-bisphosphate | cytosol | 2.7.1.11 | - | -
D-fructose-1,6-bisphosphate D-glyceraldehyde-3-phosphate-lyase (glycerone-phosphate-forming) | D-fructose-1,6-bisphosphate <=> Glycerone-phosphate + Glyceraldehyde3-phosphate | cytosol | 4.1.2.13 | SGB_021__k141_11252_5 or SGB_021__k141_18488_11 | -
D-glyceraldehyde-3-phosphate aldose-ketose-isomerase | Glyceraldehyde3-phosphate <=> Glycerone-phosphate | cytosol | 5.3.1.1 | SGB_021__k141_26572_1 | -
Sedoheptulose 1,7-bisphosphate D-glyceraldehyde-3-phosphate-lyase | Sedoheptulose 1,7-bisphosphate <=> Glycerone-phosphate + D-Erythrose4-phosphate | cytosol | 4.1.2.13 | SGB_021__k141_11252_5 or SGB_021__k141_18488_11 | -
D-Fructose 1-phosphate D-glyceraldehyde-3-phosphate-lyase | D-fructose-1-phosphate <=> Glycerone-phosphate + D-Glyceraldehyde | cytosol | 4.1.2.13 | SGB_021__k141_11252_5 or SGB_021__k141_18488_11 | -
beta-D-fructose-1,6-bisphosphate D-glyceraldehyde-3-phosphate-lyase (glycerone-phosphate-forming) | 1,6-di-O-phosphonato-beta-D-fructofuranose <=> Glycerone-phosphate + Glyceraldehyde3-phosphate | cytosol | 4.1.2.13 | SGB_021__k141_11252_5 or SGB_021__k141_18488_11 | -
D-Glyceraldehyde-3-phosphate:NAD+ oxidoreductase(phosphorylating) | Phosphate + NAD + Glyceraldehyde3-phosphate <=> H+ + NADH + 1,3-Bisphospho-D-glycerate | cytosol | 1.2.1.12 | SGB_021__k141_33695_6 | -
ATP:3-phospho-D-glycerate 1-phosphotransferase | ATP + 3-Phosphoglycerate <=> ADP + 1,3-Bisphospho-D-glycerate | cytosol | 2.7.2.3 | SGB_021__k141_31727_28 | -
CTP:D-fructose-6-phosphate 1-phosphotransferase | CTP + D-fructose-6-phosphate => H+ + CDP + D-fructose-1,6-bisphosphate | cytosol | 2.7.1.11 | - | -
CTP:pyruvate 2-O-phosphotransferase | H+ + Phosphoenolpyruvate + CDP => Pyruvate + CTP | cytosol | 2.7.1.40 | SGB_021__k141_25179_10 | -
CTP:Sedoheptulose 7-phosphate 1-phosphotransferase | CTP + Sedoheptulose7-phosphate => H+ + CDP + Sedoheptulose 1,7-bisphosphate | cytosol | 2.7.1.11 | - | -
CTP:D-Tagatose 6-phosphate 1-phosphotransferase | CTP + D-Tagatose 6-phosphate => H+ + CDP + D-Tagatose 1,6-biphosphate | cytosol | 2.7.1.11 | - | -
CTP:D-fructose-6-phosphate 1-phosphotransferase | CTP + 6-O-phosphonato-beta-D-fructofuranose => H+ + CDP + 1,6-di-O-phosphonato-beta-D-fructofuranose | cytosol | 2.7.1.11 | - | -
UTP:D-fructose-6-phosphate 1-phosphotransferase | UTP + D-fructose-6-phosphate => H+ + UDP + D-fructose-1,6-bisphosphate | cytosol | 2.7.1.11 | - | -
ITP:D-fructose-6-phosphate 1-phosphotransferase | ITP + D-fructose-6-phosphate => H+ + IDP + D-fructose-1,6-bisphosphate | cytosol | 2.7.1.11 | - | -
ITP:pyruvate 2-O-phosphotransferase | H+ + Phosphoenolpyruvate + IDP => Pyruvate + ITP | cytosol | 2.7.1.40 | SGB_021__k141_25179_10 | -
ITP:D-glucose 6-phosphotransferase | D-Glucose + ITP => H+ + D-glucose-6-phosphate + IDP | cytosol | 2.7.1.1, 2.7.1.2 | - | -
alpha-D-Glucose 6-phosphate ketol-isomerase | D-glucose-6-phosphate <=> beta-D-Glucose 6-phosphate | cytosol | 5.3.1.9 | SGB_021__k141_41855_12 | -
beta-D-Glucose 6-phosphate ketol-isomerase | beta-D-Glucose 6-phosphate <=> D-fructose-6-phosphate | cytosol | 5.3.1.9 | SGB_021__k141_41855_12 | -
ITP:D-fructose 6-phosphotransferase | D-Fructose + ITP => H+ + IDP + D-fructose-6-phosphate | cytosol | 2.7.1.1, 2.7.1.2 | - | -
ITP:D-mannose 6-phosphotransferase | ITP + D-Mannose => H+ + IDP + D-mannose-6-phosphate | cytosol | 2.7.1.1, 2.7.1.2 | - | -
ITP:Sedoheptulose 7-phosphate 1-phosphotransferase | ITP + Sedoheptulose7-phosphate => H+ + IDP + Sedoheptulose 1,7-bisphosphate | cytosol | 2.7.1.11 | - | -
ITP:D-glucosamine 6-phosphotransferase | ITP + GLUM => H+ + IDP + D-Glucosamine phosphate | cytosol | 2.7.1.1, 2.7.1.2 | - | -
ITP:D-hexose 6-phosphotransferase | ITP + D-Hexose => IDP + D-Hexose 6-phosphate | cytosol | 2.7.1.1, 2.7.1.2 | - | -
ITP:D-hexose 6-phosphotransferase | ITP + Sorbitol => H+ + IDP + Sorbitol 6-phosphate | cytosol | 2.7.1.1, 2.7.1.2 | - | -
ITP:D-Tagatose 6-phosphate 1-phosphotransferase | ITP + D-Tagatose 6-phosphate => H+ + IDP + D-Tagatose 1,6-biphosphate | cytosol | 2.7.1.11 | - | -
ITP:D-glucose 6-phosphotransferase | ITP + ALPHA-D-GLUCOSE => H+ + IDP + 6-O-phosphonato-alpha-D-glucopyranose | cytosol | 2.7.1.1, 2.7.1.2 | - | -
alpha-D-Glucose 6-phosphate ketol-isomerase | 6-O-phosphonato-alpha-D-glucopyranose <=> 6-O-phosphonato-beta-D-fructofuranose | cytosol | 5.3.1.9 | SGB_021__k141_41855_12 | -
UTP:D-fructose-6-phosphate 1-phosphotransferase | UTP + 6-O-phosphonato-beta-D-fructofuranose => H+ + UDP + 1,6-di-O-phosphonato-beta-D-fructofuranose | cytosol | 2.7.1.11 | - | -
ITP:D-fructose-6-phosphate 1-phosphotransferase | ITP + 6-O-phosphonato-beta-D-fructofuranose => H+ + IDP + 1,6-di-O-phosphonato-beta-D-fructofuranose | cytosol | 2.7.1.11 | - | -
ATP:D-fructose-6-phosphate 1-phosphotransferase | ATP + 6-O-phosphonato-beta-D-fructofuranose => H+ + ADP + 1,6-di-O-phosphonato-beta-D-fructofuranose | cytosol | 2.7.1.11 | - | -
ITP:D-glucose 6-phosphotransferase | ITP + beta-D-Glucose => H+ + IDP + beta-D-Glucose 6-phosphate | cytosol | 2.7.1.1, 2.7.1.2 | - | -
ITP:D-fructose 6-phosphotransferase | D-Fructose + ITP => H+ + IDP + 6-O-phosphonato-beta-D-fructofuranose | cytosol | 2.7.1.1, 2.7.1.2 | - | -
ITP:D-mannose 6-phosphotransferase | ITP + ALPHA-D-MANNOSE => H+ + IDP + D-mannose-6-phosphate | cytosol | 2.7.1.1, 2.7.1.2 | - | -
ITP:D-mannose 6-phosphotransferase | ITP + beta-D-Mannose => H+ + IDP + D-mannose-6-phosphate | cytosol | 2.7.1.1, 2.7.1.2 | - | -
ITP:D-glucosamine 6-phosphotransferase | ITP + beta-D-Glucosamine => H+ + IDP + D-Glucosamine phosphate | cytosol | 2.7.1.1, 2.7.1.2 | - | -
2-phospho-D-glycerate hydro-lyase (phosphoenolpyruvate-forming) | 2-Phospho-D-glycerate <=> H2O + Phosphoenolpyruvate | cytosol | 4.2.1.11 | SGB_021__k141_34508_3 | -
ATP:pyruvate 2-O-phosphotransferase | H+ + ADP + Phosphoenolpyruvate => Pyruvate + ATP | cytosol | 2.7.1.40 | SGB_021__k141_25179_10 | -
GTP:pyruvate 2-O-phosphotransferase | H+ + Phosphoenolpyruvate + GDP => Pyruvate + GTP | cytosol | 2.7.1.40 | SGB_021__k141_25179_10 | -
UTP:pyruvate 2-O-phosphotransferase | H+ + UDP + Phosphoenolpyruvate => Pyruvate + UTP | cytosol | 2.7.1.40 | SGB_021__k141_25179_10 | -
UTP:Sedoheptulose 7-phosphate 1-phosphotransferase | UTP + Sedoheptulose7-phosphate => H+ + UDP + Sedoheptulose 1,7-bisphosphate | cytosol | 2.7.1.11 | - | -
UTP:D-Tagatose 6-phosphate 1-phosphotransferase | UTP + D-Tagatose 6-phosphate => H+ + UDP + D-Tagatose 1,6-biphosphate | cytosol | 2.7.1.11 | - | -
dATP:pyruvate 2-O-phosphotransferase | H+ + Phosphoenolpyruvate + dADP => Pyruvate + dATP | cytosol | 2.7.1.40 | SGB_021__k141_25179_10 | -
dATP:D-glucose 6-phosphotransferase | D-Glucose + dATP => H+ + D-glucose-6-phosphate + dADP | cytosol | 2.7.1.1, 2.7.1.2 | - | -
dATP:D-fructose 6-phosphotransferase | D-Fructose + dATP => H+ + D-fructose-6-phosphate + dADP | cytosol | 2.7.1.1, 2.7.1.2 | - | -
dATP:D-mannose 6-phosphotransferase | dATP + D-Mannose => H+ + dADP + D-mannose-6-phosphate | cytosol | 2.7.1.1, 2.7.1.2 | - | -
dATP:D-glucosamine 6-phosphotransferase | dATP + GLUM => H+ + D-Glucosamine phosphate + dADP | cytosol | 2.7.1.1, 2.7.1.2 | - | -
dATP:D-hexose 6-phosphotransferase | dATP + D-Hexose => dADP + D-Hexose 6-phosphate | cytosol | 2.7.1.1, 2.7.1.2 | - | -
dATP:D-hexose 6-phosphotransferase | Sorbitol + dATP => H+ + dADP + Sorbitol 6-phosphate | cytosol | 2.7.1.1, 2.7.1.2 | - | -
dATP:D-glucose 6-phosphotransferase | dATP + ALPHA-D-GLUCOSE => H+ + dADP + 6-O-phosphonato-alpha-D-glucopyranose | cytosol | 2.7.1.1, 2.7.1.2 | - | -
dATP:D-glucose 6-phosphotransferase | dATP + beta-D-Glucose => H+ + dADP + beta-D-Glucose 6-phosphate | cytosol | 2.7.1.1, 2.7.1.2 | - | -
dATP:D-fructose 6-phosphotransferase | D-Fructose + dATP => H+ + dADP + 6-O-phosphonato-beta-D-fructofuranose | cytosol | 2.7.1.1, 2.7.1.2 | - | -
dATP:D-mannose 6-phosphotransferase | dATP + ALPHA-D-MANNOSE => H+ + dADP + D-mannose-6-phosphate | cytosol | 2.7.1.1, 2.7.1.2 | - | -
dATP:D-mannose 6-phosphotransferase | dATP + beta-D-Mannose => H+ + dADP + D-mannose-6-phosphate | cytosol | 2.7.1.1, 2.7.1.2 | - | -
dATP:D-glucosamine 6-phosphotransferase | dATP + beta-D-Glucosamine => H+ + D-Glucosamine phosphate + dADP | cytosol | 2.7.1.1, 2.7.1.2 | - | -
dGTP:pyruvate 2-O-phosphotransferase | H+ + Phosphoenolpyruvate + dGDP => Pyruvate + dGTP | cytosol | 2.7.1.40 | SGB_021__k141_25179_10 | -
NTP:pyruvate O2-phosphotransferase | H+ + Phosphoenolpyruvate + NDP => Pyruvate + NTP | cytosol | 2.7.1.40 | SGB_021__k141_25179_10 | -
ATP:D-fructose 6-phosphotransferase | ATP + D-Fructose => H+ + ADP + D-fructose-6-phosphate | cytosol | 2.7.1.1, 2.7.1.2 | - | -
ATP:D-mannose 6-phosphotransferase | ATP + D-Mannose => H+ + ADP + D-mannose-6-phosphate | cytosol | 2.7.1.1, 2.7.1.2 | - | -
2-Phospho-D-glycerate 2,3-phosphomutase | 2-Phospho-D-glycerate <=> 3-Phosphoglycerate | cytosol | 5.4.2.12 | SGB_021__k141_27389_5 or SGB_021__k141_37908_4 | -
ATP:beta-D-glucose 6-phosphotransferase | ATP + beta-D-Glucose => H+ + ADP + beta-D-Glucose 6-phosphate | cytosol | 2.7.1.1, 2.7.1.2 | - | -
ATP:Sedoheptulose 7-phosphate 1-phosphotransferase | ATP + Sedoheptulose7-phosphate => H+ + ADP + Sedoheptulose 1,7-bisphosphate | cytosol | 2.7.1.11 | - | -
ATP:D-glucosamine 6-phosphotransferase | ATP + GLUM => H+ + ADP + D-Glucosamine phosphate | cytosol | 2.7.1.1, 2.7.1.2 | - | -
ATP:D-hexose 6-phosphotransferase | ATP + D-Hexose => ADP + D-Hexose 6-phosphate | cytosol | 2.7.1.1, 2.7.1.2 | - | -
ATP:D-hexose 6-phosphotransferase | ATP + Sorbitol => H+ + ADP + Sorbitol 6-phosphate | cytosol | 2.7.1.1, 2.7.1.2 | - | -
ATP:D-tagatose-6-phosphate 1-phosphotransferase | ATP + D-Tagatose 6-phosphate => H+ + ADP + D-Tagatose 1,6-biphosphate | cytosol | 2.7.1.11 | - | -
3-Phospho-D-erythronate hydro-lyase | 3-Phospho-D-erythronate <=> H2O + Phosphoenol-4-deoxy-3-tetrulosonate | cytosol | 4.2.1.11 | SGB_021__k141_34508_3 | -
ATP:D-fructose 6-phosphotransferase | ATP + D-Fructose => H+ + ADP + 6-O-phosphonato-beta-D-fructofuranose | cytosol | 2.7.1.1, 2.7.1.2 | - | -
ATP:D-mannose 6-phosphotransferase | ATP + ALPHA-D-MANNOSE => H+ + ADP + D-mannose-6-phosphate | cytosol | 2.7.1.1, 2.7.1.2 | - | -
ATP:D-mannose 6-phosphotransferase | ATP + beta-D-Mannose => H+ + ADP + D-mannose-6-phosphate | cytosol | 2.7.1.1, 2.7.1.2 | - | -
ATP:alpha-D-glucose 6-phosphotransferase | ATP + ALPHA-D-GLUCOSE => H+ + ADP + 6-O-phosphonato-alpha-D-glucopyranose | cytosol | 2.7.1.1, 2.7.1.2 | - | -
ATP:D-glucosamine 6-phosphotransferase | ATP + beta-D-Glucosamine => H+ + ADP + D-Glucosamine phosphate | cytosol | 2.7.1.1, 2.7.1.2 | - | -
ATP:D-fructose 6-phosphotransferase | ATP + FRUCTOSE => H+ + ADP + 6-O-phosphonato-beta-D-fructofuranose | cytosol | 2.7.1.1, 2.7.1.2 | - | -

Genes: SGB_021__k141_25179_10, SGB_021__k141_34508_3, SGB_021__k141_41855_12, SGB_021__k141_26572_1, SGB_021__k141_33695_6, SGB_021__k141_11252_5, SGB_021__k141_18488_11, SGB_021__k141_31727_28, SGB_021__k141_27389_5, SGB_021__k141_37908_4